AGORA 1.03 Staphylococcus simulans ACS-120-V-Sch1: Alanine and aspartate metabolism
Organism: Staphylococcus simulans ACS-120-V-Sch1
9 reactions and 10 genes.

1. Alanine dehydrogenase (EC 1.4.1.1) (ALAD_R)
   L-alanine + Water + Nicotinamide adenine dinucleotide ⇌ proton + Nicotinamide adenine dinucleotide - reduced + Ammonium + pyruvate  (cytosol)
   Genes: g.28050.CDS.839 or g.28050.CDS.1188

2. Alanine Racemase (ALAR), EC 5.1.1.1
   L-alanine ⇌ D-alanine  (cytosol)
   Genes: 883166.5.peg.2220

3. D-alanine--D-alanine ligase (EC 6.3.2.4) (ALAALA)
   2 D-alanine + ATP → ADP + D-Alanyl-D-alanine + proton + hydrogenphosphate  (cytosol)
   Genes: unknown gene

4. N-Acetyl-L-Aspartate Amidohydrolase (NACASPAH), EC 3.5.1.14, 3.5.1.15
   N-acetyl-L-aspartate(2-) + Water → acetate + L-aspartate(1-)  (cytosol)
   Genes: g.28050.CDS.1939

5. argininosuccinate synthase, reversible (ARGSSr)
   L-aspartate(1-) + ATP + L-citrulline ⇌ AMP + N(omega)-(L-Arginino)succinate + proton + Diphosphate  (cytosol)
   Genes: 883166.5.peg.2336

6. Argininosuccinate Lyase (ARGSL), EC 4.3.2.1
   N(omega)-(L-Arginino)succinate ⇌ L-argininium(1+) + Fumarate  (cytosol)
   Genes: 883166.5.peg.2335

7. L-aspartase (ASPT), EC 4.3.1.1
   L-aspartate(1-) → Fumarate + Ammonium  (cytosol)
   Genes: 883166.5.peg.1309 or 883166.5.peg.1382

8. Aspartate Transaminase (ASPTA), EC 2.6.1.1
   2-Oxoglutarate + L-aspartate(1-) ⇌ L-glutamate(1-) + Oxaloacetate  (cytosol)
   Genes: 883166.5.peg.2180

9. L-Asparagine Amidohydrolase / Cyanoamino Acid Metabolism / Nitrogen Metabolism Ec:3.5.1.1 Ec:3.5.1.38 (r0127)
   L-asparagine + Water → L-aspartate(1-) + Ammonium  (cytosol)
   Genes: 883166.5.peg.1458